Other Amino Acid Metabolism in an organism or community that the file does not name
Subsystem of SRR9219865.asm1 (Gibbons-Lab/2021_microbiome_course_data), a genome-scale metabolic model of an organism or community that the file does not name. It holds 3 reactions and 3 genes.
The model file names no subsystems; reactions are grouped by the subsystem or pathway that their identifiers have in BiGG, VMH, KEGG or MetaCyc, so a group may be only a fragment of its pathway.

1. Amidase, EC 3.5.1.4
   Acetamide + H2O → Acetate + Ammonium  (cytosol)
   Genes: k141_1170_4
   Rhea 45048, 45049; KEGG R00321; MetaNetX MNXR95815

2. Choline dehydrogenase, EC 1.1.1.1
   Choline + Nicotinamide adenine dinucleotide → Betaine aldehyde + H+ + Nicotinamide adenine dinucleotide - reduced  (cytosol)
   Genes: k141_1406_11 or k141_857_13
   Rhea 33051, 33052; KEGG R08557; MetaNetX MNXR96697

3. NH4OH dissociation
   H+ + Ammonium hydroxide ⇌ H2O + Ammonium  (cytosol)
   MetaNetX MNXR101949

Genes: k141_1170_4, k141_1406_11, k141_857_13